Tryptophan metabolism in Lactobacillus paracasei UW1
Subsystem of AGORA2 Lactobacillus paracasei UW1, a genome-scale metabolic model of Lactobacillus paracasei UW1, version 2.01. It holds 10 reactions and 10 genes.
Reactions are grouped by the subsystem they have in other AGORA2 strains.

- 2 Acetyl-CoA ⇌ Acetoacetyl-CoA + CoA in the cytoplasm. Acetyl Coenzyme A C-Acetyltransferase (EC 2.3.1.9), encoded by LCAUW1_RS05070 or WP_003599074.1 or LCAUW1_RS05070 or WP_003599074.1.
- chorismate + L-glutamine → anthranilate + L-glutamate + H+ + Pyruvate in the cytoplasm. anthranilate synthase (EC 4.1.3.27), no gene assigned.
- anthranilate + 5-Phospho-alpha-D-ribose 1-diphosphate → Diphosphate + N-(5-Phospho-D-ribosyl)anthranilate in the cytoplasm. anthranilate phosphoribosyltransferase (EC 2.4.2.18), encoded by 1051660.3.51_5.peg.
- N-(5-Phospho-D-ribosyl)anthranilate ⇌ 1-(2-Carboxyphenylamino)-1-deoxy-D-ribulose 5-phosphate in the cytoplasm. phosphoribosylanthranilate isomerase (EC 5.3.1.24), encoded by 1051660.3.50_6.peg.
- 1-(2-Carboxyphenylamino)-1-deoxy-D-ribulose 5-phosphate + H+ → C-(3-Indolyl)-glycerol 3-phosphate + CO2 + H2O in the cytoplasm. indole-3-glycerol-phosphate synthase (EC 4.1.1.48), no gene assigned.
- C-(3-Indolyl)-glycerol 3-phosphate + L-serine → Glyceraldehyde 3-phosphate + H2O + L-tryptophan in the cytoplasm. tryptophan synthase (indoleglycerol phosphate) (EC 4.2.1.20), encoded by 1051660.3.48_10.peg or 1051660.3.49_11.peg.
- C-(3-Indolyl)-glycerol 3-phosphate ⇌ Glyceraldehyde 3-phosphate + Indole in the cytoplasm. (1S,2R)-1-C-(indol-3-yl)glycerol 3-phosphate (EC 4.2.1.20), encoded by LCAUW1_RS12745 and LCAUW1_RS12740.
- Indole + L-serine → H2O + L-tryptophan in the cytoplasm. tryptophan synthase (indole) (EC 4.2.1.122, 4.2.1.20), encoded by LCAUW1_RS12740 and LCAUW1_RS12745.
- 5-(beta-Formylethyl)-4,6-dihydroxypicolinate + H2O + NADP+ ⇌ 5-(beta-Carboxyethyl)-4,6-dihydroxypicolinate + 2 H+ + NADPH in the cytoplasm. 5-(2-Formylethyl)-4,6-dihydroxypicolinate: NADP+ Oxidoreductase, encoded by LCAUW1_RS12610 or WP_003597036.1.
- 5-(beta-Formylethyl)-4,6-dihydroxypicolinate + H2O + NAD+ ⇌ 5-(beta-Carboxyethyl)-4,6-dihydroxypicolinate + 2 H+ + NADH in the cytoplasm. 5-(2-Formylethyl)-4,6-dihydroxypicolinate: NAD+ Oxidoreductase, encoded by WP_003597036.1 or LCAUW1_RS12610.

Genes: LCAUW1_RS05070, WP_003599074.1, 1051660.3.51_5.peg, LCAUW1_RS12610, WP_003597036.1, 1051660.3.50_6.peg, 1051660.3.48_10.peg, 1051660.3.49_11.peg, LCAUW1_RS12740, LCAUW1_RS12745